One subsystem of SRR9275282.asm1 (Gibbons-Lab/2021_microbiome_course_data), a genome-scale metabolic model of an organism or community that the file does not name: 4 reactions and 7 genes.
The model file names no subsystems; reactions are grouped by the subsystem or pathway that their identifiers have in BiGG, VMH, KEGG or MetaCyc, so a group may be only a fragment of its pathway.

reaction | equation | compartment | EC | gene rule | PMID
Fatty acid biosynthesis (n-C14:1) | Dodecanoyl-ACP (n-C12:0ACP) + 2 H+ + Malonyl-[acyl-carrier protein] + NADPH -> Acyl carrier protein + CO2 + H2O + NADP+ + Cis-tetradec-7-enoyl-[acyl-carrier protein] (n-C14:1) | cytosol | - | (k141_101_60 and k141_107_162 and k141_23_70 and k141_244_153) or (k141_101_60 and k141_107_162 and k141_244_153 and k141_42_57) | -
B-ketoacyl synthetase (octadecanoate) | Acetyl-CoA + 23 H+ + 8 Malonyl CoA + 16 NADPH -> 8 CO2 + 9 CoA + 7 H2O + 16 NADP+ + Octadecanoate (n-C18:0) | cytosol | 2.3.1.41 | (k141_107_162 and k141_244_153 and k141_42_4 and k141_42_57) or (k141_107_162 and k141_203_89 and k141_244_153 and k141_42_4 and k141_42_57) | -
B-ketoacyl synthetase (n-C18:1) | Acetyl-CoA + 22 H+ + 8 Malonyl CoA + 15 NADPH -> 8 CO2 + 9 CoA + 7 H2O + 15 NADP+ + Octadecenoate (n-C18:1) | cytosol | - | (k141_107_162 and k141_244_153 and k141_42_4 and k141_42_57) or (k141_107_162 and k141_203_89 and k141_244_153 and k141_42_4 and k141_42_57) | -
B-ketoacyl synthetase (n-C16:1) | Acetyl-CoA + 19 H+ + 7 Malonyl CoA + 13 NADPH -> 7 CO2 + 8 CoA + 6 H2O + Hexadecenoate (n-C16:1) + 13 NADP+ | cytosol | - | (k141_107_162 and k141_244_153 and k141_42_4 and k141_42_57) or (k141_107_162 and k141_203_89 and k141_244_153 and k141_42_4 and k141_42_57) | -

Genes: k141_101_60, k141_107_162, k141_23_70, k141_244_153, k141_42_57, k141_42_4, k141_203_89

Subsystem: Fatty acid synthesis